Subdoligranulum (TobyL98/RP2_gutFBA): Methionine and cysteine metabolism
Organism: Subdoligranulum variabile DSM 15176
12 reactions and 25 genes.

1. S-adenosylhomocysteine nucleosidase reversible (AHCYSNS_r), EC 3.2.2.9
   Water + S-Adenosyl-L-homocysteine ⇌ Adenine + S-Ribosyl-L-homocysteine  (cytosol)
   Genes: 411471.5.peg.1827 or 411471.5.peg.4907

2. S-ribosylhomocysteine cleavage enzyme (RHCCE), EC 4.4.1.21
   S-Ribosyl-L-homocysteine → L-homocysteine + 4,5-dihydroxy-2,3-pentanedione  (cytosol)
   Genes: 411471.5.peg.4157 or 411471.5.peg.984

3. O-Acetyl-L-homoserine acetate-lyase (AHSERL3)
   O-Acetyl-L-homoserine + Reduced thioredoxin + thiosulfate(2-) ⇌ proton + acetate + L-homocysteine + Oxidized thioredoxin + Sulfite  (cytosol)
   Genes: 411471.5.peg.1087 or 411471.5.peg.4260

4. cysteine synthase (Thiosulfate) (CYSS3r)
   Reduced thioredoxin + thiosulfate(2-) + O-Acetyl-L-serine ⇌ proton + acetate + Oxidized thioredoxin + Sulfite + L-cysteine  (cytosol)
   Genes: 411471.5.peg.351 or 411471.5.peg.4077 or 411471.5.peg.5066 or 411471.5.peg.942

5. 5-MethyltetrahydrofolateL-homocysteine S-methyltransferase (METSr)
   L-homocysteine + 5-Methyltetrahydrofolate ⇌ proton + 5,6,7,8-Tetrahydrofolate + L-methionine  (cytosol)
   Genes: 411471.5.peg.1019 or 411471.5.peg.4192

6. methionine adenosyltransferase (METAT), EC 2.5.1.6
   Water + ATP + L-methionine → hydrogenphosphate + Diphosphate + S-Adenosyl-L-methionine  (cytosol)
   Genes: 411471.5.peg.3832 or 411471.5.peg.597

7. O-acetylhomoserine (thiol)-lyase (AHSERL2), EC 2.5.1.49
   O-Acetyl-L-homoserine + Hydrogen sulfide → proton + acetate + L-homocysteine  (cytosol)
   Genes: 411471.5.peg.1087 or 411471.5.peg.4260

8. homoserine O-succinyltransferase (HSST), EC 2.3.1.46
   L-homoserine + Succinyl-CoA → Coenzyme A + O-Succinyl-L-homoserine  (cytosol)
   Genes: 411471.5.peg.1088 or 411471.5.peg.4261

9. O-succinylhomoserine lyase (H2S), irreversible (SHSL2), EC 2.5.1.-, 2.5.1.48
   Hydrogen sulfide + O-Succinyl-L-homoserine → proton + L-homocysteine + Succinate  (cytosol)
   Genes: 411471.5.peg.1087 or 411471.5.peg.4260

10. Serine acetyltransferase (EC 2.3.1.30) (SERATi)
   Acetyl-CoA + L-serine → Coenzyme A + O-Acetyl-L-serine  (cytosol)
   Genes: 411471.5.peg.1061 or 411471.5.peg.1304 or 411471.5.peg.2339 or 411471.5.peg.3074 or 411471.5.peg.4234 or 411471.5.peg.4377

11. cysteine synthase (CYSS), EC 2.5.1.47, 2.5.1.65
   Hydrogen sulfide + O-Acetyl-L-serine → proton + acetate + L-cysteine  (cytosol)
   Genes: 411471.5.peg.351 or 411471.5.peg.4077 or 411471.5.peg.5066 or 411471.5.peg.942

12. L-serine ammonia-lyase Glycine, serine and threonine metabolism EC:4.3.1.17 (r0060)
   L-serine → pyruvate + Ammonium  (cytosol)
   Genes: (411471.5.peg.149 and 411471.5.peg.5626) or (411471.5.peg.5625 and 411471.5.peg.5626)